Transport, extracellular in Methylomonas koyamae
Subsystem of ModelSeed_model_Methylomonas_koyamae (xinlia/BuildGEM), a genome-scale metabolic model of Methylomonas koyamae. It holds 12 reactions and 1 gene.
The model file names no subsystems; reactions are grouped by the subsystem or pathway that their identifiers have in BiGG, VMH, KEGG or MetaCyc, so a group may be only a fragment of its pathway.

reaction | equation | compartment | EC | gene rule | PMID
Cob(1)alamin transport via ABC system | H2O [cytosol] + ATP [cytosol] + Cbl [extracellular space] → ADP [cytosol] + Phosphate [cytosol] + H+ [cytosol] + Cbl [cytosol] | several | 3.6.3.33 | MKFW12EY_RS01230 | -
L-proline transport in via proton symport | L-Proline [extracellular space] + H+ [extracellular space] ⇌ L-Proline [cytosol] + H+ [cytosol] | several | - | - | -
spermidine transport in via proton antiport | Spermidine [cytosol] + H+ [extracellular space] ⇌ H+ [cytosol] + Spermidine [extracellular space] | several | - | - | -
Pantothenate reversible transport via proton symport | H+ [extracellular space] + PAN [extracellular space] ⇌ PAN [cytosol] + H+ [cytosol] | several | - | - | -
L-cysteine reversible transport via proton symport | L-Cysteine [extracellular space] + H+ [extracellular space] ⇌ L-Cysteine [cytosol] + H+ [cytosol] | several | - | - | -
Thiamine transporter | Thiamin [extracellular space] + H+ [extracellular space] ⇌ H+ [cytosol] + Thiamin [cytosol] | several | - | - | -
Biotin uptake | BIOT [extracellular space] + H+ [extracellular space] ⇌ BIOT [cytosol] + H+ [cytosol] | several | - | - | -
Transport of putrescine, extracellular | H+ [extracellular space] + Putrescine [extracellular space] ⇌ Putrescine [cytosol] + H+ [cytosol] | several | - | - | -
L-methionine reversible transport via proton symport | L-Methionine [extracellular space] + H+ [extracellular space] ⇌ H+ [cytosol] + L-Methionine [cytosol] | several | - | - | -
Nicotinate transport (Plasma membrane) | Niacin [extracellular space] ⇌ Niacin [cytosol] | several | - | - | -
ARGt2 | L-Arginine [extracellular space] + H+ [extracellular space] ⇌ H+ [cytosol] + L-Arginine [cytosol] | several | - | - | -
S-adenosylmethionine permease SAM3 | S-Adenosyl-L-methionine [extracellular space] + H+ [extracellular space] ⇌ H+ [cytosol] + S-Adenosyl-L-methionine [cytosol] | several | - | - | -